One subsystem of blankName (saracardoso/Metabolic_Models), a genome-scale metabolic model of Homo sapiens: 87 reactions and 108 genes.

reaction | equation | compartment | EC | gene rule | PMID
MAR07654 | 5-pp-inspP5 + H2O -> H+ + myo-inositol-hexakisphosphate + Pi | nucleus | 2.7.4.21 | IP6K2 or PPIP5K2 or IP6K3 or PPIP5K1 or IP6K1 | - Closed in the default model.
MAR08800 | 1D-myo-inositol-1,3,4,6-tetrakisphosphate + ATP -> 1D-myo-inositol-1,3,4,5,6-pentakisphosphate + ADP + H+ | nucleus | 2.7.1.151 | IPMK | - Closed in the default model.
MAR08836 | 1D-myo-inositol-bisdiphosphate-tetrakisphosphate + 2 H2O -> 1D-myo-inositol-1,3,4,5,6-pentakisphosphate + H+ + Pi + PPi | nucleus | 2.7.4.21 | IP6K2 or PPIP5K2 or IP6K3 or PPIP5K1 or IP6K1 | - Closed in the default model.
MAR00663 | H2O + PI pool -> 1,2-diacylglycerol-LD-PI pool + H+ + inositol-1-phosphate | cytosol | 3.1.4.11 | PLCB4 or PLCH1 or PLCD4 or PLCL1 or PLCG1 or PLCB2 or PLCE1 or PLCZ1 or PLCH2 or PLCB3 or PLCL2 or PLCD3 or PLCB1 or PLCD1 or PLCG2 or PLCXD2 | 11509606, 7356635 Closed in the default model.
MAR04308 | inositol-1-phosphate -> glucose-6-phosphate | cytosol | 5.5.1.4 | ISYNA1 | 12941308
MAR06572 | glucose-6-phosphate -> 1D-myo-inositol-3-phosphate | cytosol | 5.5.1.4 | ISYNA1 | -
MAR06571 | 1D-myo-inositol-3-phosphate + H2O -> inositol + Pi | cytosol | 3.1.3.25 | BPNT2 or IMPA1 or IMPA2 | -
MAR06539 | inositol + O2 -> glucuronate + H+ + H2O | cytosol | 1.13.99.1 | MIOX | 15504367, 2226462, 6822903 Closed in the default model.
MAR06540 | H2O + inositol-1-phosphate -> inositol + Pi | cytosol | 3.1.3.25 | BPNT2 or IMPA1 or IMPA2 | 1319157, 2829849, 2906139, 2999094 Closed in the default model.
MAR06542 | ATP + PI pool -> 1-phosphatidyl-1D-myo-inositol-3-phosphate + ADP + H+ | cytosol | 2.7.1.137 | PIK3C3 | -
MAR06543 | 1-phosphatidyl-1D-myo-inositol-3-phosphate + H2O -> PI pool + Pi | cytosol | 3.1.3.64 | MTMR12 or MTM1 | 7556092 Closed in the default model.
MAR06546 | ATP + PI pool -> 1-phosphatidyl-1D-myo-inositol-4-phosphate + ADP + H+ | cytosol | 2.7.1.67 | PI4K2B or PI4KB or PI4K2A or PI4KA | 7556092
MAR06547 | 1-phosphatidyl-1D-myo-inositol-4-phosphate + H2O -> PI pool + Pi | cytosol | 3.1.3.- | MTMR7 or PHPT1 or MTMR1 or MTMR2 or MTMR8 or TNS2 or NT5DC3 or FIG4 or PLPPR5 or NT5C or SGPP1 or CTDSPL2 or PTPRQ or MTMR6 or DUSP11 or PTPDC1 or PLPP7 or SGPP2 or MTMR14 or INPPL1 or PMPCA or INPP5F or NT5M or PLPP6 or SACM1L or MDP1 | 7556092 Closed in the default model.
MAR06579 | ATP + PI pool -> 1-phosphatidyl-1D-myo-inositol-5-phosphate + ADP + H+ | cytosol | 2.7.1.68 | PIP5K1B or PIP5K1A or PIP5KL1 or PIP5K1C | 9211928, 10231032, 11493657, 10358929
MAR06554 | 1-phosphatidyl-1D-myo-inositol-5-phosphate + ATP -> ADP + H+ + phosphatidylinositol-4,5-bisphosphate | cytosol | 2.7.1.149 | PIP4K2A or PIP4K2C or PIP4K2B | 9356448, 7567999, 11756679, 9295334, 7567999, 11756679, 9356448, 7556092
MAR06552 | H2O + phosphatidylinositol-4,5-bisphosphate -> 1-phosphatidyl-1D-myo-inositol-4-phosphate + Pi | cytosol | 3.1.3.36 | SYNJ2 or OCRL or INPP5E or SYNJ1 or INPP5B | - Closed in the default model.
MAR06548 | 1-phosphatidyl-1D-myo-inositol-4-phosphate + ATP -> 1-phosphatidyl-1D-myo-inositol-3,4-bisphosphate + ADP + H+ | cytosol | 2.7.1.154 | (PIK3C2A and PIK3C2B) or PIK3C2G or PIK3R5 | -
MAR06549 | 1-phosphatidyl-1D-myo-inositol-3,4-bisphosphate + H2O -> 1-phosphatidyl-1D-myo-inositol-3-phosphate + Pi | cytosol | 3.1.3.66 | INPP4A or INPP4B | -
MAR06544 | 1-phosphatidyl-1D-myo-inositol-3-phosphate + ATP -> 1-phosphatidyl-myo-inositol-3,5-bisphosphate + ADP + H+ | cytosol | 2.7.1.150 | PIKFYVE | 9211928, 10231032, 11493657, 10358929 Closed in the default model.
MAR06545 | 1-phosphatidyl-myo-inositol-3,5-bisphosphate + H2O -> 1-phosphatidyl-1D-myo-inositol-3-phosphate + Pi | cytosol | 3.1.3.- | MTMR7 or PHPT1 or MTMR1 or MTMR2 or MTMR8 or TNS2 or NT5DC3 or FIG4 or PLPPR5 or NT5C or SGPP1 or CTDSPL2 or PTPRQ or MTMR6 or DUSP11 or PTPDC1 or PLPP7 or SGPP2 or MTMR14 or INPPL1 or PMPCA or INPP5F or ASB12 or NT5M or PLPP6 or SACM1L or MDP1 | -
MAR08813 | 1-phosphatidyl-1D-myo-inositol-3-phosphate + ATP -> 1-phosphatidyl-1D-myo-inositol-3,4-bisphosphate + ADP + H+ | cytosol | 2.7.1.68 | PIP5K1B or PIP5K1A or PIP5KL1 or PIP5K1C | -
MAR06550 | 1-phosphatidyl-1D-myo-inositol-3,4-bisphosphate + H2O -> 1-phosphatidyl-1D-myo-inositol-4-phosphate + Pi | cytosol | 3.1.3.67 | TPTE2 or PTEN | -
MAR06551 | 1-phosphatidyl-1D-myo-inositol-4-phosphate + ATP -> ADP + H+ + phosphatidylinositol-4,5-bisphosphate | cytosol | 2.7.1.68 | PIP5K1B or PIP5K1A or PIP5KL1 or PIP5K1C | - Closed in the default model.
MAR06553 | H2O + phosphatidylinositol-4,5-bisphosphate -> 1-phosphatidyl-1D-myo-inositol-5-phosphate + Pi | cytosol | 3.1.3.78 | PIP4P2 or PIP4P1 | -
MAR06583 | 1-phosphatidyl-1D-myo-inositol-5-phosphate + H2O -> PI pool + Pi | cytosol | 3.1.3.67 | TPTE2 or PTEN | 7556092, 9367831
MAR06587 | 1-phosphatidyl-1D-myo-inositol-5-phosphate + ATP -> 1-phosphatidyl-myo-inositol-3,5-bisphosphate + ADP + H+ | cytosol | 2.7.1.137 | PIK3C3 | 9211928, 9043658, 11493657, 10358929
MAR08824 | 1-phosphatidyl-1D-myo-inositol-5-phosphate + ATP -> ADP + H+ + phosphatidylinositol-3,5-bisphosphate | cytosol | 2.7.1.137 | PIK3C3 | -
MAR06591 | H2O + phosphatidylinositol-3,5-bisphosphate -> 1-phosphatidyl-1D-myo-inositol-5-phosphate + Pi | cytosol | 3.1.3.- | MTMR7 or PHPT1 or MTMR1 or MTMR2 or MTMR8 or TNS2 or NT5DC3 or FIG4 or PLPPR5 or NT5C or SGPP1 or CTDSPL2 or PTPRQ or MTMR6 or DUSP11 or PTPDC1 or PLPP7 or SGPP2 or MTMR14 or INPPL1 or PMPCA or INPP5F or NT5M or PLPP6 or SACM1L or MDP1 | 7556092
MAR06595 | ATP + phosphatidylinositol-3,5-bisphosphate -> ADP + H+ + phosphatidylinositol-3,4,5-trisphosphate | cytosol | 2.7.1.68 | PIP5K1B or PIP5K1A or PIP5KL1 or PIP5K1C | 9211928, 10231032, 11493657, 10358929
MAR06556 | H2O + phosphatidylinositol-3,4,5-trisphosphate -> phosphatidylinositol-4,5-bisphosphate + Pi | cytosol | 3.1.3.67 | TPTE2 or PTEN | -
MAR06555 | ATP + phosphatidylinositol-4,5-bisphosphate -> ADP + H+ + phosphatidylinositol-3,4,5-trisphosphate | cytosol | 2.7.1.153 | (PIK3CA and PIK3R1) or PIK3CB or PIK3R2 or PIK3CG or PIK3R3 or HCST or PIK3R5 or PIK3CD or PIK3R6 | - Closed in the default model.
MAR06557 | H2O + phosphatidylinositol-3,4,5-trisphosphate -> 1-phosphatidyl-1D-myo-inositol-3,4-bisphosphate + Pi | cytosol | 3.1.3.- | MTMR7 or PHPT1 or MTMR1 or MTMR2 or MTMR8 or TNS2 or NT5DC3 or FIG4 or PLPPR5 or NT5C or SGPP1 or CTDSPL2 or PTPRQ or MTMR6 or DUSP11 or PTPDC1 or PLPP7 or SGPP2 or MTMR14 or INPPL1 or PMPCA or INPP5F or ASB12 or NT5M or PLPP6 or SACM1L or MDP1 | 7556092 Closed in the default model.
MAR06592 | 1-phosphatidyl-1D-myo-inositol-3,4-bisphosphate + ATP -> ADP + H+ + phosphatidylinositol-3,4,5-trisphosphate | cytosol | 2.7.1.68 | PIP5K1B or PIP5K1A or PIP5KL1 or PIP5K1C | 9211928, 10231032, 11493657, 10358929 Closed in the default model.
MAR06558 | H2O + phosphatidylinositol-3,4,5-trisphosphate -> phosphatidylinositol-3,5-bisphosphate + Pi | cytosol | 3.1.3.67 | TPTE2 or PTEN | 7556092
MAR06559 | H2O + phosphatidylinositol-4,5-bisphosphate -> 1,2-diacylglycerol-LD-PI pool + D-myo-inositol-1,4,5-trisphosphate + H+ | cytosol | 3.1.4.11 | PLCB4 or PLCH1 or PLCD4 or PLCL1 or PLCG1 or PLCB2 or PLCE1 or PLCZ1 or PLCH2 or PLCB3 or PLCL2 or PLCD3 or PLCB1 or PLCD1 or PLCG2 or PLCXD2 | -
MAR06560 | D-myo-inositol-1,4,5-trisphosphate + H2O -> 1D-myo-inositol-1,4-bisphosphate + Pi | cytosol | 3.1.3.56 | INPP5A or INPP5K or INPP5J | - Closed in the default model.
MAR06561 | 1D-myo-inositol-1,4-bisphosphate + H2O -> 1D-myo-inositol-4-phosphate + Pi | cytosol | 3.1.3.57 | INPP1 | -
MAR06562 | 1D-myo-inositol-4-phosphate + H2O -> inositol + Pi | cytosol | 3.1.3.25 | BPNT2 or IMPA1 or IMPA2 | -
MAR08806 | 1D-myo-inositol-1,4-bisphosphate + H2O -> inositol-1-phosphate + Pi | cytosol | - | - | - Closed in the default model.
MAR06563 | ATP + D-myo-inositol-1,4,5-trisphosphate -> 1D-myo-inositol-1,3,4,5-tetrakisphosphate + ADP + H+ | cytosol | 2.7.1.127 | ITPKC or ITPKA or ITPKB | -
MAR06564 | 1D-myo-inositol-1,3,4,5-tetrakisphosphate + H2O -> D-myo-inositol-1,4,5-trisphosphate + Pi | cytosol | 3.1.3.62 | MINPP1 | -
MAR06573 | ATP + D-myo-inositol-1,4,5-trisphosphate -> 1D-myo-inositol-1,4,5,6-tetrakisphosphate + ADP + H+ | cytosol | 2.7.1.151 | IPMK | - Closed in the default model.
MAR06574 | 1D-myo-inositol-1,4,5,6-tetrakisphosphate + ATP -> 1D-myo-inositol-1,3,4,5,6-pentakisphosphate + ADP + H+ | cytosol | 2.7.1.151 | IPMK | - Closed in the default model.
MAR06576 | 1D-myo-inositol-1,3,4,5,6-pentakisphosphate + ATP -> ADP + H+ + myo-inositol-hexakisphosphate | cytosol | 2.7.1.158 | IPPK | -
MAR07652 | ATP + myo-inositol-hexakisphosphate -> 5-pp-inspP5 + ADP | cytosol | 2.7.4.21 | IP6K2 or PPIP5K2 or IP6K3 or PPIP5K1 or IP6K1 | -
MAR07655 | 5-pp-inspP5 + H2O -> H+ + myo-inositol-hexakisphosphate + Pi | cytosol | 3.6.1.52 | NUDT10 or NUDT4 or NUDT11 or NUDT3 | - Closed in the default model.
MAR07656 | 5-pp-inspP5 + ATP -> 1D-myo-inositol-bisdiphosphate-tetrakisphosphate + ADP | cytosol | 2.7.4.24 | PPIP5K2 or PPIP5K1 | -
MAR08835 | 1D-myo-inositol-bisdiphosphate-tetrakisphosphate + 2 H2O -> 1D-myo-inositol-1,3,4,5,6-pentakisphosphate + H+ + Pi + PPi | cytosol | 2.7.4.21 | IP6K2 or PPIP5K2 or IP6K3 or PPIP5K1 or IP6K1 | -
MAR10067 | 1D-myo-inositol-1,3,4,5,6-pentakisphosphate + H2O -> 1D-myo-inositol-1,4,5,6-tetrakisphosphate + Pi | cytosol | - | IPMK | -
MAR10068 | 1D-myo-inositol-1,4,5,6-tetrakisphosphate + H2O -> D-myo-inositol-1,4,5-trisphosphate + Pi | cytosol | - | - | -
MAR06565 | 1D-myo-inositol-1,3,4,5-tetrakisphosphate + H2O -> 1D-myo-inositol-1,3,4-trisphosphate + Pi | cytosol | 3.1.3.56, 3.1.3.86 | INPP5A or INPP5K or INPP5D or INPP5J | -
MAR06566 | 1D-myo-inositol-1,3,4-trisphosphate + ATP -> 1D-myo-inositol-1,3,4,5-tetrakisphosphate + ADP + H+ | cytosol | 2.7.1.159 | ITPK1 | -
MAR06567 | 1D-myo-inositol-1,3,4-trisphosphate + ATP -> 1D-myo-inositol-1,3,4,6-tetrakisphosphate + ADP + H+ | cytosol | 2.7.1.159 | ITPK1 | -
MAR06568 | 1D-myo-inositol-1,3,4,6-tetrakisphosphate + ATP -> 1D-myo-inositol-1,3,4,5,6-pentakisphosphate + ADP + H+ | cytosol | 2.7.1.140 | IPMK | -
MAR06569 | 1D-myo-inositol-1,3,4-trisphosphate + H2O -> 1D-myo-inositol-3,4-bisphosphate + Pi | cytosol | 3.1.3.57 | INPP1 | -
MAR06570 | 1D-myo-inositol-3,4-bisphosphate + H2O -> 1D-myo-inositol-3-phosphate + Pi | cytosol | 3.1.3.66 | INPP4A or INPP4B | -
MAR08801 | 1D-myo-inositol-1,3,4-trisphosphate + H2O -> inositol-1,3-bisphosphate + Pi | cytosol | - | - | - Closed in the default model.
MAR08802 | H2O + inositol-1,3-bisphosphate -> inositol-1-phosphate + Pi | cytosol | - | MTM1 | - Closed in the default model.
MAR08822 | 1-phosphatidyl-1D-myo-inositol-4-phosphate + H2O -> 1,2-diacylglycerol-LD-PI pool + 1D-myo-inositol-1,4-bisphosphate + H+ | cytosol | 3.1.4.11 | PLCB4 or PLCH1 or PLCD4 or PLCL1 or PLCG1 or PLCB2 or PLCE1 or PLCZ1 or PLCH2 or PLCB3 or PLCL2 or PLCD3 or PLCB1 or PLCD1 or PLCG2 or PLCXD2 | -
MAR08815 | 1-phosphatidyl-1D-myo-inositol-3-phosphate + ATP -> ADP + H+ + phosphatidylinositol-3,5-bisphosphate | cytosol | 2.7.1.68 | PIP5K1B or PIP5K1A or PIP5KL1 or PIP5K1C | -
MAR06580 | ATP + PI pool -> 1-phosphatidyl-1D-myo-inositol-5-phosphate + ADP + H+ | Golgi apparatus | 2.7.1.68 | PIP5K1B or PIP5K1A or PIP5KL1 or PIP5K1C | 9211928, 10231032, 11493657, 10358929
MAR06584 | 1-phosphatidyl-1D-myo-inositol-5-phosphate + H2O -> PI pool + Pi | Golgi apparatus | 3.1.3.67 | TPTE2 or PTEN | 7556092, 9367831
MAR06581 | ATP + PI pool -> 1-phosphatidyl-1D-myo-inositol-5-phosphate + ADP + H+ | endoplasmic reticulum | 2.7.1.68 | PIP5K1B or PIP5K1A or PIP5KL1 or PIP5K1C | 9211928, 10231032, 11493657, 10358929
MAR06585 | 1-phosphatidyl-1D-myo-inositol-5-phosphate + H2O -> PI pool + Pi | endoplasmic reticulum | 3.1.3.67 | TPTE2 or PTEN | 7556092, 9367831
MAR08799 | 1D-myo-inositol-1,3,4,5-tetrakisphosphate + ATP -> 1D-myo-inositol-1,3,4,5,6-pentakisphosphate + ADP + H+ | nucleus | 2.7.1.151 | IPMK | - Closed in the default model.
MAR08803 | 1D-myo-inositol-1,4,5,6-tetrakisphosphate + ATP -> 1D-myo-inositol-1,3,4,5,6-pentakisphosphate + ADP + H+ | nucleus | 2.7.1.151 | IPMK | - Closed in the default model.
MAR08804 | ATP + D-myo-inositol-1,4,5-trisphosphate -> 1D-myo-inositol-1,4,5,6-tetrakisphosphate + ADP + H+ | nucleus | 2.7.1.151 | IPMK | - Closed in the default model.
MAR08805 | ATP + D-myo-inositol-1,4,5-trisphosphate -> 1D-myo-inositol-1,3,4,5-tetrakisphosphate + ADP + H+ | nucleus | 2.7.1.151 | IPMK | - Closed in the default model.
MAR08807 | H2O + phosphatidylinositol-3,4,5-trisphosphate -> phosphatidylinositol-4,5-bisphosphate + Pi | nucleus | 3.1.3.67 | PTEN | -
MAR08816 | ATP + phosphatidylinositol-4,5-bisphosphate -> ADP + H+ + phosphatidylinositol-3,4,5-trisphosphate | nucleus | - | PIK3CB or PIK3CG or PIK3CA or PIK3CD | -
MAR08808 | H2O + phosphatidylinositol-3,4,5-trisphosphate -> 1-phosphatidyl-1D-myo-inositol-3,4-bisphosphate + Pi | nucleus | - | INPPL1 or INPP5D | -
MAR08809 | 1-phosphatidyl-1D-myo-inositol-3,4-bisphosphate + H2O -> 1-phosphatidyl-1D-myo-inositol-4-phosphate + Pi | nucleus | - | MTM1 | - Closed in the default model.
MAR08819 | 1-phosphatidyl-1D-myo-inositol-4-phosphate + ATP -> 1-phosphatidyl-1D-myo-inositol-3,4-bisphosphate + ADP + H+ | nucleus | - | (PIK3C2A and PIK3C2B) or PIK3C2G | -
MAR08810 | 1-phosphatidyl-1D-myo-inositol-3,4-bisphosphate + H2O -> 1-phosphatidyl-1D-myo-inositol-3-phosphate + Pi | nucleus | - | INPP4A or INPP4B | -
MAR08812 | 1-phosphatidyl-1D-myo-inositol-3-phosphate + H2O -> PI pool + Pi | nucleus | - | MTM1 | -
MAR08829 | ATP + PI pool -> 1-phosphatidyl-1D-myo-inositol-3-phosphate + ADP + H+ | nucleus | - | PIK3C3 | -
MAR08814 | 1-phosphatidyl-1D-myo-inositol-3-phosphate + ATP -> 1-phosphatidyl-1D-myo-inositol-3,4-bisphosphate + ADP + H+ | nucleus | - | PIP5K1B or PIP5K1A or PIP5KL1 or PIP5K1C | - Closed in the default model.
MAR08811 | 1-phosphatidyl-1D-myo-inositol-3,4-bisphosphate + ATP -> ADP + H+ + phosphatidylinositol-3,4,5-trisphosphate | nucleus | - | PIP5K1B or PIP5K1A or PIP5KL1 or PIP5K1C | -
MAR08830 | ATP + PI pool -> 1-phosphatidyl-1D-myo-inositol-4-phosphate + ADP + H+ | nucleus | - | PI4K2B or PI4KB or PI4K2A or PI4KA | -
MAR08820 | 1-phosphatidyl-1D-myo-inositol-4-phosphate + H2O -> PI pool + Pi | nucleus | - | - | - Closed in the default model.
MAR08831 | ATP + PI pool -> 1-phosphatidyl-1D-myo-inositol-5-phosphate + ADP + H+ | nucleus | - | PIP5K1B or PIP5K1A or PIP5KL1 or PIP5K1C | - Closed in the default model.
MAR08826 | 1-phosphatidyl-1D-myo-inositol-5-phosphate + ATP -> ADP + H+ + phosphatidylinositol-4,5-bisphosphate | nucleus | - | PIP4K2A or PIP4K2C or PIP4K2B | -
MAR08817 | H2O + phosphatidylinositol-4,5-bisphosphate -> 1-phosphatidyl-1D-myo-inositol-4-phosphate + Pi | nucleus | - | SYNJ2 or OCRL or INPP5E or SYNJ1 or INPP5B | - Closed in the default model.
MAR08821 | 1-phosphatidyl-1D-myo-inositol-4-phosphate + ATP -> ADP + H+ + phosphatidylinositol-4,5-bisphosphate | nucleus | - | PIP5K1B or PIP5K1A or PIP5KL1 or PIP5K1C | - Closed in the default model.
MAR08818 | H2O + phosphatidylinositol-4,5-bisphosphate -> D-myo-inositol-1,4,5-trisphosphate + H+ + 1,2-diacylglycerol-LD-PI pool | nucleus | 3.1.4.11 | PLCB4 or PLCD4 or PLCG1 or PLCB2 or PLCE1 or PLCZ1 or PLCB3 or PLCD3 or PLCB1 or PLCD1 or PLCG2 | - Closed in the default model.
MAR08823 | 1-phosphatidyl-1D-myo-inositol-4-phosphate + H2O -> 1D-myo-inositol-1,4-bisphosphate + H+ + 1,2-diacylglycerol-LD-PI pool | nucleus | 3.1.4.11 | PLCB1 | - Closed in the default model.
MAR08833 | H2O + PI pool -> H+ + inositol-1-phosphate + 1,2-diacylglycerol-LD-PI pool | nucleus | 3.1.4.11 | PLCB1 | - Closed in the default model.

Genes: PLCB4, PLCH1, PLCD4, PLCL1, PLCG1, PLCB2, PLCE1, PLCZ1, PLCH2, PLCB3, PLCL2, PLCD3, PLCB1, PLCD1, PLCG2, PLCXD2, ISYNA1, MIOX, BPNT2, IMPA1, IMPA2, PIK3C3, MTMR12, MTM1, PIKFYVE, MTMR7, PHPT1, MTMR1, MTMR2, MTMR8, TNS2, NT5DC3, FIG4, PLPPR5, NT5C, SGPP1, CTDSPL2, PTPRQ, MTMR6, DUSP11, PTPDC1, PLPP7, SGPP2, MTMR14, INPPL1, PMPCA, INPP5F, ASB12, NT5M, PLPP6, SACM1L, MDP1, PI4K2B, PI4KB, PI4K2A, PI4KA, PIK3C2A, PIK3C2B, PIK3C2G, PIK3R5, INPP4A, INPP4B, TPTE2, PTEN, PIP5K1B, PIP5K1A, PIP5KL1, PIP5K1C, SYNJ2, OCRL, INPP5E, SYNJ1, INPP5B, PIP4P2, PIP4P1, PIP4K2A, PIP4K2C, PIP4K2B, PIK3CA, PIK3R1, PIK3CB, PIK3R2, PIK3CG, PIK3R3, HCST, PIK3CD, PIK3R6, INPP5A, INPP5K, INPP5J, INPP1, ITPKC, ITPKA, ITPKB, MINPP1, INPP5D, ITPK1, IPMK, IPPK, IP6K2, PPIP5K2, IP6K3, PPIP5K1, IP6K1, NUDT10, NUDT4, NUDT11, NUDT3

Subsystem: Inositol phosphate metabolism